Pathway: RNA degradation - Aggregatibacter actinomycetemcomitans HK1651
KEGG pathway aah03018
Organism: Aggregatibacter actinomycetemcomitans HK1651 (Prokaryotes > Bacteria > other Gammaproteobacteria > Aggregatibacter)
Projected from a reference pathway through KEGG orthologs, so not all of it need apply to this organism.
Class: Genetic Information Processing > Folding, sorting and degradation

## Genes
  CF65_00204: hypothetical protein [K08311; EC 3.6.1.-]
  CF65_02910: ribonuclease E, putative [K08300; EC 3.1.26.12]
  CF65_00263: ATP-dependent RNA helicase, putative [K03732; EC 5.6.2.7]
  CF65_01020: enolase, putative [K01689; EC 4.2.1.11]
  CF65_00151: polyribonucleotide nucleotidyltransferase,putative' [K00962; EC 2.7.7.8]
  CF65_01372: ribonuclease R, putative [K12573; EC 3.1.13.1]
  CF65_00148: ATP-dependent RNA helicase DeaD, putative [K05592; EC 5.6.2.7]
  CF65_00927: ATP-dependent DNA helicase RecQ, putative [K03654; EC 5.6.2.4]
  CF65_00265: transcription termination factor Rho, putative [K03628]
  CF65_02993: phosphofructokinase-1, putative [K00850; EC 2.7.1.11]
  CF65_00657: chaperone protein, DnaK, putative [K04043]
  CF65_01284: not yet annotated [K04077; EC 5.6.1.7]
  CF65_01584: Hfq protein, putative [K03666]
  CF65_01965: poly(A) polymerase, putative [K00970; EC 2.7.7.19]
